Path2Models BMID000000140246: Glycerolipid metabolism
Organism: Rhodopseudomonas palustris (strain BisA53)
7 reactions and 12 genes.
The model assigns no subsystems; reactions are grouped by the KEGG pathway of their KEGG reaction, so a group may be only a fragment of its pathway. Arrows are two-way because the pipeline did not curate directions.

1. D-Glyceraldehyde:NAD+ oxidoreductase, EC 1.2.1.3
   H2O + D-glyceraldehyde + NAD(+) <=> 2 H(+) + NADH(2-) + D-glycerate  (intracellular)
   Genes: RPE_2260 or RPE_4234

2. acyl-CoA:1-acyl-sn-glycerol-3-phosphate 2-O-acyltransferase, EC 2.3.1.51
   a 1,2-diacylglycerol-3-phosphate + CoA <=> 1-acyl-sn-glycerol 3-phosphate + acyl-CoA  (intracellular)
   Genes: RPE_4180 or RPE_4829

3. acyl-CoA:sn-glycerol-3-phosphate 1-O-acyltransferase, EC 2.3.1.15
   CoA + 1-acyl-sn-glycerol 3-phosphate <=> acyl-CoA + sn-glycerol 3-phosphate(2-)  (intracellular)
   Genes: RPE_2825 or RPE_3375 or MetaCyc_GHR9_2855_MONOMER or MetaCyc_GHR9_3408_MONOMER

4. ATP:glycerol 3-phosphotransferase, EC 2.7.1.30
   H(+) + sn-glycerol 3-phosphate(2-) + ADP <=> ATP + alditol  (intracellular)
   Genes: RPE_3774 or MetaCyc_GHR9_3813_MONOMER

5. sn-glycerol-3-phosphate phosphohydrolase, EC 3.1.3.21
   H2O + sn-glycerol 3-phosphate(2-) <=> alditol + phosphate  (intracellular)
   Genes: RPE_3774

6. ATP:1,2-diacylglycerol 3-phosphotransferase, EC 2.7.1.107
   H(+) + a 1,2-diacylglycerol-3-phosphate + ADP <=> ATP + 1,2-diacyl-sn-glycerol  (intracellular)
   Genes: RPE_1992 or MetaCyc_GHR9_2009_MONOMER

7. 1,2-diacyl-sn-glycerol 3-phosphate phosphohydrolase, EC 3.1.3.4, 3.1.3.81
   1,2-diacyl-sn-glycerol + phosphate <=> a 1,2-diacylglycerol-3-phosphate + H2O  (intracellular)
   Genes: RPE_1992